One subsystem of model (SysBioChalmers/EnzymeConstrained_humanModels), a genome-scale metabolic model of Homo sapiens: 17 reactions and 25 genes.

- formylglutathione + H+ + NADH ⇌ hydroxymethylglutathione + NAD+ in the cytosol. HMR_3933 (EC 1.1.1.284), encoded by ADH5. PMID 18288723.
- formylglutathione + H2O → formate + GSH + H+ in the cytosol. HMR_3937 (EC 3.1.2.12), encoded by ESD. PMID 18288723.
- 2 GSH + H2O2 → GSSG + 2 H2O in the cytosol. HMR_4116 (EC 1.11.1.9, 1.11.1.15), encoded by GPX7 or PRDX1 or PRDX6 or PRDX5 or GPX8 or PRDX3 or GPX4 or PRDX2 or GPX3 or GPX1. PMID 12427732, 2229017, 25178, 28781, 4209402, 6882790, 7437054.
- GSSG + H+ + NADH → 2 GSH + NAD+ in the cytosol. HMR_3868 (EC 1.8.1.7), encoded by GSR. PMID 10781871, 12821209, 237878, 31912, 4380255, 8981046, 9621574.
- GSH + H2O → cys-gly + glutamate in the cytosol. HMR_4175 (EC 2.3.2.2, 3.4.11.4), encoded by GGT1 or GGT7 or GGTLC3. PMID 1968061, 3511062.
- cys-gly + H2O → cysteine + glycine in the cytosol. HMR_4328 (EC 3.4.11.1, 3.4.11.2), encoded by LAP3 or NPEPPS or ANPEP. PMID 16189153, 9751082.
- ATP + cysteine + glutamate → ADP + gamma-glutamyl-cysteine + H+ + Pi in the cytosol. HMR_4324 (EC 6.3.2.2), encoded by GCLC and GCLM. PMID 10218110, 10978506.
- ATP + gamma-glutamyl-cysteine + glycine → ADP + GSH + H+ + Pi in the cytosol. HMR_4326 (EC 6.3.2.3), encoded by GSS. PMID 10978506, 11080313, 2888673.
- alanine [cytosol] + GSH [cytosol] → (5-L-glutamyl)-L-amino acid [extracellular] + cys-gly [extracellular]. HMR_8769 (EC 2.3.2.2), encoded by GGT1 or GGT7.
- (5-L-glutamyl)-L-amino acid [extracellular] → 5-oxoproline [cytosol] + alanine [cytosol]. HMR_8770 (EC 2.3.2.4), encoded by GGCT or GGACT.
- 5-oxoproline + ATP + 2 H2O → ADP + glutamate + H+ + Pi in the cytosol. HMR_3889 (EC 3.5.2.9), encoded by OPLAH. PMID 10078874, 9516961.
- cys-gly + H2O → cysteine + glycine in the extracellular. HMR_4329 (EC 3.4.11.1, 3.4.11.2), encoded by LAP3 or NPEPPS or ANPEP. PMID 16189153, 9751082.
- gamma-glutamyl-cysteine → 5-oxoproline + cysteine in the cytosol. HMR_4708 (EC 2.3.2.4), encoded by GGCT or GGACT. PMID 6137189.
- 2 GSH + H2O2 → GSSG + 2 H2O in the extracellular. HMR_4120 (EC 1.11.1.9, 1.11.1.15), encoded by GPX7 or PRDX1 or PRDX6 or PRDX5 or GPX8 or PRDX3 or GPX4 or PRDX2 or GPX3 or GPX1. PMID 12427732, 2229017, 25178, 28781, 4209402, 6882790, 7437054.
- GSH + H2O → cys-gly + glutamate in the extracellular. HMR_4176 (EC 2.3.2.2, 3.4.11.4), encoded by GGT1 or GGT7 or GGTLC3. PMID 1968061, 3511062.
- GSSG + H+ + NADH → 2 GSH + NAD+ in the mitochondria. HMR_3869 (EC 1.8.1.7), encoded by GSR. PMID 10781871, 12821209, 237878, 31912, 4380255, 8981046, 9621574.
- 2 GSH + H2O2 → GSSG + 2 H2O in the mitochondria. HMR_4121 (EC 1.11.1.9, 1.11.1.15), encoded by GPX7 or PRDX1 or PRDX6 or PRDX5 or GPX8 or PRDX3 or GPX4 or PRDX2 or GPX3 or GPX1. PMID 12427732, 2229017, 25178, 28781, 4209402, 6882790, 7437054.

Genes: GSR, OPLAH, ADH5, ESD, GPX7, PRDX1, PRDX6, PRDX5, GPX8, PRDX3, GPX4, PRDX2, GPX3, GPX1, GGT1, GGT7, GGTLC3, GCLC, GCLM, GSS, LAP3, NPEPPS, ANPEP, GGCT, GGACT

Subsystem: Glutathione metabolism